A KEGG organism pathway
Organism: Enterobacter pseudoroggenkampii (Prokaryotes > Bacteria > Enterobacteria > Enterobacter) (part 2 of 10)
Genes are placed on KEGG's reference pathway by orthology. The organism may not use every step.

## Reaction sequence 5
11. 1-(5'-Phosphoribosyl)-5-formamido-4-imidazolecarboxamide <=> IMP. IMP + H2O <=> 1-(5'-Phosphoribosyl)-5-formamido-4-imidazolecarboxamide (R01127, EC 3.5.4.10). Catalysed by phosphoribosylaminoimidazolecarboxamide formyltransferase / IMP cyclohydrolase: purH.

## Reaction sequence 6
1. beta-D-Glucose 6-phosphate <=> D-Glucono-1,5-lactone 6-phosphate. beta-D-Glucose 6-phosphate + NADP+ <=> D-Glucono-1,5-lactone 6-phosphate + NADPH + H+ (R02736, EC 1.1.1.363, 1.1.1.49). Catalysed by glucose-6-phosphate 1-dehydrogenase: zwf (QVH39_14300). Alternatively: beta-D-Glucose 6-phosphate + NAD+ <=> D-Glucono-1,5-lactone 6-phosphate + NADH + H+ (R10907, EC 1.1.1.363). Catalysed by glucose-6-phosphate 1-dehydrogenase: zwf.
2. D-Glucono-1,5-lactone 6-phosphate <=> 6-Phospho-D-gluconate. D-Glucono-1,5-lactone 6-phosphate + H2O <=> 6-Phospho-D-gluconate (R02035, EC 3.1.1.31). Catalysed by 6-phosphogluconolactonase: QVH39_02440, pgl (QVH39_06535).
3. 6-Phospho-D-gluconate <=> D-Ribulose 5-phosphate. 6-Phospho-D-gluconate + NADP+ <=> D-Ribulose 5-phosphate + CO2 + NADPH + H+ (R01528, EC 1.1.1.44). Catalysed by 6-phosphogluconate dehydrogenase: gndA (QVH39_15170). Alternatively: 6-Phospho-D-gluconate + NAD+ <=> D-Ribulose 5-phosphate + CO2 + NADH + H+ (R10221, EC 1.1.1.343). Catalysed by 6-phosphogluconate dehydrogenase: gndA.
4. D-Ribulose 5-phosphate <=> D-Xylulose 5-phosphate (R01529, EC 5.1.3.1). Catalysed by ribulose-phosphate 3-epimerase: rpe (QVH39_21470).
5. From the product of step 3: D-Ribulose 5-phosphate <=> D-Ribose 5-phosphate. D-Ribose 5-phosphate <=> D-Ribulose 5-phosphate (R01056, EC 5.3.1.6). Catalysed by ribose 5-phosphate isomerase A: rpiA (QVH39_19170).
6. D-Ribose 5-phosphate + D-Xylulose 5-phosphate <=> Sedoheptulose 7-phosphate + D-Glyceraldehyde 3-phosphate. Sedoheptulose 7-phosphate + D-Glyceraldehyde 3-phosphate <=> D-Ribose 5-phosphate + D-Xylulose 5-phosphate (R01641, EC 2.2.1.1). Catalysed by transketolase: QVH39_16185, QVH39_16190, tkt (QVH39_16880), tkt (QVH39_19210).
7. Sedoheptulose 7-phosphate + D-Glyceraldehyde 3-phosphate <=> D-Erythrose 4-phosphate + D-Fructose 6-phosphate (R08575, EC 2.2.1.2). Catalysed by transaldolase: tal (QVH39_03250), tal (QVH39_16875).
8. D-Erythrose 4-phosphate + D-Xylulose 5-phosphate <=> D-Fructose 6-phosphate + D-Glyceraldehyde 3-phosphate. D-Fructose 6-phosphate + D-Glyceraldehyde 3-phosphate <=> D-Erythrose 4-phosphate + D-Xylulose 5-phosphate (R01067, EC 2.2.1.1). Catalysed by transketolase: QVH39_16185, QVH39_16190, tkt.
9. D-Fructose 6-phosphate <=> alpha-D-Glucose 6-phosphate. alpha-D-Glucose 6-phosphate <=> D-Fructose 6-phosphate (R13199, EC 5.3.1.9). Catalysed by glucose-6-phosphate isomerase: pgi (QVH39_01245).
10. alpha-D-Glucose 6-phosphate <=> beta-D-Glucose 6-phosphate (R02739, EC 5.1.3.15, 5.3.1.9). Catalysed by glucose-6-phosphate 1-epimerase: QVH39_09065; glucose-6-phosphate isomerase: pgi.

## Reaction sequence 7
1. Pyruvate <=> (S)-2-Acetolactate. (S)-2-Acetolactate + CO2 <=> 2 Pyruvate (R00226, EC 2.2.1.6). Catalysed by acetolactate synthase I/II/III large subunit: ilvB (QVH39_00170), ilvI (QVH39_03500), alsS (QVH39_05665), ilvG (QVH39_22475); acetolactate synthase I/III small subunit: ilvN (QVH39_00175), ilvN (QVH39_03505); acetolactate synthase II small subunit: ilvM (QVH39_22470).
2. (S)-2-Acetolactate <=> 3-Hydroxy-3-methyl-2-oxobutanoic acid (R05071, EC 1.1.1.86). Catalysed by ketol-acid reductoisomerase: ilvC (QVH39_22445).
3. 3-Hydroxy-3-methyl-2-oxobutanoic acid => (R)-2,3-Dihydroxy-3-methylbutanoate. (R)-2,3-Dihydroxy-3-methylbutanoate + NADP+ <=> 3-Hydroxy-3-methyl-2-oxobutanoic acid + NADPH + H+ (R04440, EC 1.1.1.86). Catalysed by ketol-acid reductoisomerase: ilvC.
  Alternative to steps 2-3: (S)-2-Acetolactate => (R)-2,3-Dihydroxy-3-methylbutanoate. (R)-2,3-Dihydroxy-3-methylbutanoate + NADP+ <=> (S)-2-Acetolactate + NADPH + H+ (R04439, EC 1.1.1.86). Catalysed by ketol-acid reductoisomerase: ilvC.
4. (R)-2,3-Dihydroxy-3-methylbutanoate <=> 3-Methyl-2-oxobutanoic acid. (R)-2,3-Dihydroxy-3-methylbutanoate <=> 3-Methyl-2-oxobutanoic acid + H2O (R04441, EC 4.2.1.9). Catalysed by dihydroxy-acid dehydratase: ilvD (QVH39_22460).
5. 3-Methyl-2-oxobutanoic acid <=> L-Valine. L-Valine + 2-Oxoglutarate <=> 3-Methyl-2-oxobutanoic acid + L-Glutamate (R01214, EC 2.6.1.42). Catalysed by branched-chain amino acid aminotransferase: ilvE (QVH39_22465).
6. New starting compound: 2-Oxobutanoate <=> (S)-2-Aceto-2-hydroxybutanoate. Pyruvate + 2-Oxobutanoate <=> (S)-2-Aceto-2-hydroxybutanoate + CO2 (R08648, EC 2.2.1.6). Catalysed by acetolactate synthase I/II/III large subunit: ilvB, ilvI, alsS, ilvG; acetolactate synthase I/III small subunit: ilvN; acetolactate synthase II small subunit: ilvM.
7. (S)-2-Aceto-2-hydroxybutanoate <=> (R)-3-Hydroxy-3-methyl-2-oxopentanoate (R05069, EC 1.1.1.86). Catalysed by ketol-acid reductoisomerase: ilvC.
8. (R)-3-Hydroxy-3-methyl-2-oxopentanoate => (R)-2,3-Dihydroxy-3-methylpentanoate. (R)-2,3-Dihydroxy-3-methylpentanoate + NADP+ <=> (R)-3-Hydroxy-3-methyl-2-oxopentanoate + NADPH + H+ (R05068, EC 1.1.1.86). Catalysed by ketol-acid reductoisomerase: ilvC.
9. (R)-2,3-Dihydroxy-3-methylpentanoate <=> (S)-3-Methyl-2-oxopentanoic acid. (R)-2,3-Dihydroxy-3-methylpentanoate <=> (S)-3-Methyl-2-oxopentanoic acid + H2O (R05070, EC 4.2.1.9). Catalysed by dihydroxy-acid dehydratase: ilvD.
10. (S)-3-Methyl-2-oxopentanoic acid <=> L-Isoleucine. L-Isoleucine + 2-Oxoglutarate <=> (S)-3-Methyl-2-oxopentanoic acid + L-Glutamate (R02199, EC 2.6.1.42). Catalysed by branched-chain amino acid aminotransferase: ilvE.

## Reaction sequence 8 (genes listed for only part of it)
1. L-Methionine <=> S-Adenosyl-L-methionine. Orthophosphate + Diphosphate + S-Adenosyl-L-methionine <=> ATP + L-Methionine + H2O (R00177, EC 2.5.1.6). Catalysed by S-adenosylmethionine synthetase: metK (QVH39_19245).
2. S-Adenosyl-L-methionine <=> S-Adenosylmethioninamine. S-Adenosyl-L-methionine + H+ <=> S-Adenosylmethioninamine + CO2 (R00178, EC 4.1.1.50). Catalysed by S-adenosylmethionine decarboxylase: speD (QVH39_03720).
3. S-Adenosylmethioninamine <=> 5'-Methylthioadenosine. S-Adenosylmethioninamine + Putrescine <=> 5'-Methylthioadenosine + Spermidine (R01920, EC 2.5.1.16). Catalysed by spermidine synthase: speE (QVH39_03725).
4. 5'-Methylthioadenosine <=> 5-Methylthio-D-ribose. 5'-Methylthioadenosine + H2O <=> Adenine + 5-Methylthio-D-ribose (R01401, EC 3.2.2.9). Catalysed by adenosylhomocysteine nucleosidase: mtnN (QVH39_03935).
5. 5-Methylthio-D-ribose <=> S-Methyl-5-thio-D-ribose 1-phosphate. ATP + 5-Methylthio-D-ribose <=> ADP + S-Methyl-5-thio-D-ribose 1-phosphate (R04143, EC 2.7.1.100). Catalysed by 5-methylthioribose kinase: mtnK (QVH39_05885).
  Alternative to steps 4-5: 5'-Methylthioadenosine <=> S-Methyl-5-thio-D-ribose 1-phosphate. 5'-Methylthioadenosine + Orthophosphate <=> Adenine + S-Methyl-5-thio-D-ribose 1-phosphate (R01402, EC 2.4.2.28). Catalysed by purine-nucleoside/S-methyl-5'-thioadenosine phosphorylase / adenosine deaminase: yfiH (QVH39_17615).
6. S-Methyl-5-thio-D-ribose 1-phosphate <=> S-Methyl-5-thio-D-ribulose 1-phosphate (R04420, EC 5.3.1.23). Catalysed by methylthioribose-1-phosphate isomerase: mtnA (QVH39_05890).
7. S-Methyl-5-thio-D-ribulose 1-phosphate <=> 2,3-Diketo-5-methylthiopentyl-1-phosphate. S-Methyl-5-thio-D-ribulose 1-phosphate <=> 2,3-Diketo-5-methylthiopentyl-1-phosphate + H2O (R07392, EC 4.2.1.109). Catalysed by methylthioribulose-1-phosphate dehydratase: QVH39_05910.
8. 2,3-Diketo-5-methylthiopentyl-1-phosphate <=> 2-Hydroxy-3-keto-5-methylthiopentenyl-1-phosphate. Reaction R07393. No gene is listed for this step.
9. 2-Hydroxy-3-keto-5-methylthiopentenyl-1-phosphate <=> 1,2-Dihydroxy-5-(methylthio)pent-1-en-3-one. Reaction R07394. No gene is listed for this step.
  Alternative to steps 8-9: 2,3-Diketo-5-methylthiopentyl-1-phosphate <=> 1,2-Dihydroxy-5-(methylthio)pent-1-en-3-one. 2,3-Diketo-5-methylthiopentyl-1-phosphate + H2O <=> 1,2-Dihydroxy-5-(methylthio)pent-1-en-3-one + Orthophosphate (R07395, EC 3.1.3.77). Catalysed by enolase-phosphatase E1: mtnC (QVH39_05905).
10. 1,2-Dihydroxy-5-(methylthio)pent-1-en-3-one <=> 4-Methylthio-2-oxobutanoic acid. 1,2-Dihydroxy-5-(methylthio)pent-1-en-3-one + Oxygen <=> 4-Methylthio-2-oxobutanoic acid + Formate (R07364, EC 1.13.11.54). Catalysed by 1,2-dihydroxy-3-keto-5-methylthiopentene dioxygenase: QVH39_05900.
11. 4-Methylthio-2-oxobutanoic acid <=> L-Methionine. 4-Methylthio-2-oxobutanoic acid + L-Glutamate <=> L-Methionine + 2-Oxoglutarate (R07396, EC 2.6.1.57). Catalysed by aromatic-amino-acid transaminase: tyrB (QVH39_01530).

## Reaction sequence 9
1. L-Glutamate <=> L-Glutamyl-tRNA(Glu). tRNA(Glu) + L-Glutamate + ATP <=> L-Glutamyl-tRNA(Glu) + Diphosphate + AMP (R05578, EC 6.1.1.17). Catalysed by glutamyl-tRNA synthetase: gltX (QVH39_16630).
2. L-Glutamyl-tRNA(Glu) <=> (S)-4-Amino-5-oxopentanoate. L-Glutamyl-tRNA(Glu) + NADPH + H+ <=> (S)-4-Amino-5-oxopentanoate + tRNA(Glu) + NADP+ (R04109, EC 1.2.1.70). Catalysed by glutamyl-tRNA reductase: hemA (QVH39_13460).
3. (S)-4-Amino-5-oxopentanoate <=> 5-Aminolevulinate. 5-Aminolevulinate <=> (S)-4-Amino-5-oxopentanoate (R02272, EC 5.4.3.8). Catalysed by glutamate-1-semialdehyde 2,1-aminomutase: hemL (QVH39_03910).
4. 5-Aminolevulinate <=> Porphobilinogen. 2 5-Aminolevulinate <=> Porphobilinogen + 2 H2O (R00036, EC 4.2.1.24). Catalysed by porphobilinogen synthase: hemB (QVH39_04530).
5. Porphobilinogen <=> Hydroxymethylbilane. 4 Porphobilinogen + H2O <=> Hydroxymethylbilane + 4 Ammonia (R00084, EC 2.5.1.61). Catalysed by hydroxymethylbilane synthase: hemC (QVH39_22310).
6. Hydroxymethylbilane <=> Uroporphyrinogen III. Hydroxymethylbilane <=> Uroporphyrinogen III + H2O (R03165, EC 4.2.1.75). Catalysed by uroporphyrinogen-III synthase: hemD (QVH39_22315).
7. Uroporphyrinogen III <=> Coproporphyrinogen III. Uroporphyrinogen III <=> Coproporphyrinogen III + 4 CO2 (R03197, EC 4.1.1.37). Catalysed by uroporphyrinogen decarboxylase: hemE (QVH39_01110).
8. Coproporphyrinogen III <=> Protoporphyrinogen IX. Coproporphyrinogen III + Oxygen <=> Protoporphyrinogen IX + 2 CO2 + 2 H2O (R03220, EC 1.3.3.3). Catalysed by coproporphyrinogen III oxidase: hemF (QVH39_16780). Alternatively: Coproporphyrinogen III + 2 S-Adenosyl-L-methionine <=> Protoporphyrinogen IX + 2 CO2 + 2 L-Methionine + 2 5'-Deoxyadenosine (R06895, EC 1.3.98.3). Catalysed by oxygen-independent coproporphyrinogen III oxidase: hemN (QVH39_22910).
9. Protoporphyrinogen IX <=> Protoporphyrin. Protoporphyrinogen IX + 3 Quinone <=> Protoporphyrin + 3 Hydroquinone (R09489, EC 1.3.5.3). Catalysed by menaquinone-dependent protoporphyrinogen oxidase: hemG (QVH39_22105).
10. Protoporphyrin <=> Heme. Protoporphyrin + Fe2+ <=> Heme + 2 H+ (R00310, EC 4.98.1.1). Catalysed by protoporphyrin/coproporphyrin ferrochelatase: hemH (QVH39_05125).

## Reaction sequence 10
1. 5-Phospho-alpha-D-ribose 1-diphosphate <=> 1-(5-Phospho-D-ribosyl)-ATP. 1-(5-Phospho-D-ribosyl)-ATP + Diphosphate <=> ATP + 5-Phospho-alpha-D-ribose 1-diphosphate (R01071, EC 2.4.2.17). Catalysed by ATP phosphoribosyltransferase: hisG (QVH39_15110).
2. 1-(5-Phospho-D-ribosyl)-ATP <=> Phosphoribosyl-AMP. 1-(5-Phospho-D-ribosyl)-ATP + H2O <=> Phosphoribosyl-AMP + Diphosphate (R04035, EC 3.6.1.31). Catalysed by phosphoribosyl-AMP cyclohydrolase / phosphoribosyl-ATP pyrophosphohydrolase: hisIE (QVH39_15145).
3. Phosphoribosyl-AMP <=> 5-(5-Phospho-D-ribosylaminoformimino)-1-(5-phosphoribosyl)-imidazole-4-carboxamide. Phosphoribosyl-AMP + H2O <=> 5-(5-Phospho-D-ribosylaminoformimino)-1-(5-phosphoribosyl)-imidazole-4-carboxamide (R04037, EC 3.5.4.19). Catalysed by phosphoribosyl-AMP cyclohydrolase / phosphoribosyl-ATP pyrophosphohydrolase: hisIE.
4. 5-(5-Phospho-D-ribosylaminoformimino)-1-(5-phosphoribosyl)-imidazole-4-carboxamide <=> N-(5'-Phospho-D-1'-ribulosylformimino)-5-amino-1-(5''-phospho-D-ribosyl)-4-imidazolecarboxamide (R04640, EC 5.3.1.16). Catalysed by phosphoribosylformimino-5-aminoimidazole carboxamide ribotide isomerase: hisA (QVH39_15135).
5. N-(5'-Phospho-D-1'-ribulosylformimino)-5-amino-1-(5''-phospho-D-ribosyl)-4-imidazolecarboxamide <=> D-erythro-1-(Imidazol-4-yl)glycerol 3-phosphate. N-(5'-Phospho-D-1'-ribulosylformimino)-5-amino-1-(5''-phospho-D-ribosyl)-4-imidazolecarboxamide + L-Glutamine <=> D-erythro-1-(Imidazol-4-yl)glycerol 3-phosphate + 1-(5'-Phosphoribosyl)-5-amino-4-imidazolecarboxamide + L-Glutamate (R04558, EC 4.3.2.10). Catalysed by imidazole glycerol-phosphate synthase subunit HisF: hisF (QVH39_15140); imidazole glycerol-phosphate synthase subunit HisH: hisH (QVH39_15130).
6. D-erythro-1-(Imidazol-4-yl)glycerol 3-phosphate <=> 3-(Imidazol-4-yl)-2-oxopropyl phosphate. D-erythro-1-(Imidazol-4-yl)glycerol 3-phosphate <=> 3-(Imidazol-4-yl)-2-oxopropyl phosphate + H2O (R03457, EC 4.2.1.19). Catalysed by imidazoleglycerol-phosphate dehydratase / histidinol-phosphatase: hisB (QVH39_15125).
7. 3-(Imidazol-4-yl)-2-oxopropyl phosphate <=> L-Histidinol phosphate. L-Histidinol phosphate + 2-Oxoglutarate <=> 3-(Imidazol-4-yl)-2-oxopropyl phosphate + L-Glutamate (R03243, EC 2.6.1.9). Catalysed by histidinol-phosphate aminotransferase: hisC (QVH39_15120).
8. L-Histidinol phosphate <=> L-Histidinol. L-Histidinol phosphate + H2O <=> L-Histidinol + Orthophosphate (R03013, EC 3.1.3.15). Catalysed by imidazoleglycerol-phosphate dehydratase / histidinol-phosphatase: hisB.
9. L-Histidinol <=> L-Histidinal. L-Histidinol + NAD+ <=> L-Histidinal + NADH + H+ (R03012, EC 1.1.1.23). Catalysed by histidinol dehydrogenase: hisD (QVH39_15115).
10. L-Histidinal <=> L-Histidine. L-Histidinal + H2O + NAD+ <=> L-Histidine + NADH + H+ (R01163, EC 1.1.1.23). Catalysed by histidinol dehydrogenase: hisD.

## Reaction sequence 11
1. UDP-N-acetyl-alpha-D-glucosamine <=> UDP-3-O-(3-hydroxytetradecanoyl)-N-acetylglucosamine. (3R)-3-Hydroxytetradecanoyl-[acyl-carrier protein] + UDP-N-acetyl-alpha-D-glucosamine <=> Acyl-carrier protein + UDP-3-O-(3-hydroxytetradecanoyl)-N-acetylglucosamine (R04567, EC 2.3.1.129). Catalysed by UDP-N-acetylglucosamine acyltransferase: lpxA (QVH39_04035).
2. UDP-3-O-(3-hydroxytetradecanoyl)-N-acetylglucosamine <=> UDP-3-O-(3-hydroxytetradecanoyl)-D-glucosamine. UDP-3-O-(3-hydroxytetradecanoyl)-N-acetylglucosamine + H2O <=> UDP-3-O-(3-hydroxytetradecanoyl)-D-glucosamine + Acetate (R04587, EC 3.5.1.108). Catalysed by UDP-3-O-[3-hydroxymyristoyl] N-acetylglucosamine deacetylase: lpxC (QVH39_03590).
3. UDP-3-O-(3-hydroxytetradecanoyl)-D-glucosamine <=> UDP-2,3-bis(3-hydroxytetradecanoyl)glucosamine. UDP-3-O-(3-hydroxytetradecanoyl)-D-glucosamine + (3R)-3-Hydroxytetradecanoyl-[acyl-carrier protein] <=> UDP-2,3-bis(3-hydroxytetradecanoyl)glucosamine + Acyl-carrier protein (R04550, EC 2.3.1.191). Catalysed by UDP-3-O-[3-hydroxymyristoyl] glucosamine N-acyltransferase: lpxD (QVH39_04025).
4. UDP-2,3-bis(3-hydroxytetradecanoyl)glucosamine <=> Lipid X. UDP-2,3-bis(3-hydroxytetradecanoyl)glucosamine + H2O <=> UMP + Lipid X (R04549, EC 3.6.1.54). Catalysed by UDP-2,3-diacylglucosamine hydrolase: lpxH (QVH39_05245).
5. UDP-2,3-bis(3-hydroxytetradecanoyl)glucosamine + Lipid X <=> Lipid A disaccharide. UDP-2,3-bis(3-hydroxytetradecanoyl)glucosamine + Lipid X <=> UDP + Lipid A disaccharide (R04606, EC 2.4.1.182). Catalysed by lipid-A-disaccharide synthase: lpxB (QVH39_04040).
6. Lipid A disaccharide <=> 2,3,2'3'-Tetrakis(3-hydroxytetradecanoyl)-D-glucosaminyl-1,6-beta-D-glucosamine 1,4'-bisphosphate. ATP + Lipid A disaccharide <=> ADP + 2,3,2'3'-Tetrakis(3-hydroxytetradecanoyl)-D-glucosaminyl-1,6-beta-D-glucosamine 1,4'-bisphosphate (R04657, EC 2.7.1.130). Catalysed by tetraacyldisaccharide 4'-kinase: lpxK (QVH39_07525).
7. 2,3,2'3'-Tetrakis(3-hydroxytetradecanoyl)-D-glucosaminyl-1,6-beta-D-glucosamine 1,4'-bisphosphate <=> 3-Deoxy-D-manno-octulosonyl-lipid IV(A). 2,3,2'3'-Tetrakis(3-hydroxytetradecanoyl)-D-glucosaminyl-1,6-beta-D-glucosamine 1,4'-bisphosphate + CMP-3-deoxy-D-manno-octulosonate <=> 3-Deoxy-D-manno-octulosonyl-lipid IV(A) + CMP (R04658, EC 2.4.99.12). Catalysed by 3-deoxy-D-manno-octulosonic-acid transferase: waaA (QVH39_00515).
8. 3-Deoxy-D-manno-octulosonyl-lipid IV(A) <=> KDO2-lipid IVA. 3-Deoxy-D-manno-octulosonyl-lipid IV(A) + CMP-3-deoxy-D-manno-octulosonate <=> KDO2-lipid IVA + CMP (R05074, EC 2.4.99.13). Catalysed by 3-deoxy-D-manno-octulosonic-acid transferase: waaA.
9. KDO2-lipid IVA <=> Lauroyl-KDO2-lipid IV(A). Dodecanoyl-[acyl-carrier protein] + KDO2-lipid IVA <=> Lauroyl-KDO2-lipid IV(A) + Acyl-carrier protein (R05146, EC 2.3.1.241). Catalysed by Kdo2-lipid IVA lauroyltransferase/acyltransferase: QVH39_08520, QVH39_12325.
10. Lauroyl-KDO2-lipid IV(A) <=> KDO2-lipid A. Tetradecanoyl-[acp] + Lauroyl-KDO2-lipid IV(A) <=> KDO2-lipid A + Acyl-carrier protein (R05075, EC 2.3.1.243). Catalysed by lauroyl-Kdo2-lipid IVA myristoyltransferase: lpxM (QVH39_14315).

## Reaction sequence 12
1. alpha-D-Glucose <=> alpha-D-Glucose 6-phosphate. ATP + alpha-D-Glucose <=> ADP + alpha-D-Glucose 6-phosphate (R01786, EC 2.7.1.2). Catalysed by glucokinase: glk (QVH39_16570).
2. alpha-D-Glucose 6-phosphate <=> D-Fructose 6-phosphate. Reaction R13199 (pgi), as in step 9 of reaction sequence 6.
3. D-Fructose 6-phosphate <=> D-Fructose 1,6-bisphosphate. ATP + D-Fructose 6-phosphate <=> ADP + D-Fructose 1,6-bisphosphate (R00756, EC 2.7.1.11). Catalysed by 6-phosphofructokinase 1: pfkA (QVH39_22735); 6-phosphofructokinase 2: pfkB (QVH39_09295).
4. D-Fructose 1,6-bisphosphate <=> Glycerone phosphate + D-Glyceraldehyde 3-phosphate (R01068, EC 4.1.2.13). Catalysed by fructose-bisphosphate aldolase, class II: QVH39_01665, fbaA (QVH39_19195); fructose-bisphosphate aldolase, class I: fbaB (QVH39_15430).
5. Glycerone phosphate <=> D-Glyceraldehyde 3-phosphate. D-Glyceraldehyde 3-phosphate <=> Glycerone phosphate (R01015, EC 5.3.1.1). Catalysed by triosephosphate isomerase (TIM): tpiA (QVH39_22715).
6. D-Glyceraldehyde 3-phosphate <=> 3-Phospho-D-glyceroyl phosphate. D-Glyceraldehyde 3-phosphate + Orthophosphate + NAD+ <=> 3-Phospho-D-glyceroyl phosphate + NADH + H+ (R01061, EC 1.2.1.12). Catalysed by glyceraldehyde 3-phosphate dehydrogenase (phosphorylating): gapA (QVH39_09070), gap (QVH39_10995), gap (QVH39_13915).
7. 3-Phospho-D-glyceroyl phosphate <=> 3-Phospho-D-glycerate. ATP + 3-Phospho-D-glycerate <=> ADP + 3-Phospho-D-glyceroyl phosphate (R01512, EC 2.7.2.3). Catalysed by phosphoglycerate kinase: pgk (QVH39_19200).
8. 3-Phospho-D-glycerate <=> 2-Phospho-D-glycerate. 2-Phospho-D-glycerate <=> 3-Phospho-D-glycerate (R01518, EC 5.4.2.11, 5.4.2.12). Catalysed by 2,3-bisphosphoglycerate-dependent phosphoglycerate mutase: gpmA (QVH39_06475); 2,3-bisphosphoglycerate-independent phosphoglycerate mutase: gpmM (QVH39_00600); 2,3-bisphosphoglycerate-dependent phosphoglycerate mutase: gpmB (QVH39_03170).
9. 2-Phospho-D-glycerate <=> Phosphoenolpyruvate. 2-Phospho-D-glycerate <=> Phosphoenolpyruvate + H2O (R00658, EC 4.2.1.11). Catalysed by enolase 1/2/3: eno (QVH39_18600).
10. Phosphoenolpyruvate <=> Pyruvate. ATP + Pyruvate <=> ADP + Phosphoenolpyruvate (R00200, EC 2.7.1.40). Catalysed by pyruvate kinase: pykF (QVH39_09620), pyk (QVH39_14310).

## Reaction sequence 13
1. L-Aspartate <=> 4-Phospho-L-aspartate. ATP + L-Aspartate <=> ADP + 4-Phospho-L-aspartate (R00480, EC 2.7.2.4). Catalysed by aspartate kinase: lysC (QVH39_01240); bifunctional aspartokinase / homoserine dehydrogenase 1: thrA (QVH39_03220); bifunctional aspartokinase / homoserine dehydrogenase 2: QVH39_22625.
2. 4-Phospho-L-aspartate <=> L-Aspartate 4-semialdehyde. L-Aspartate 4-semialdehyde + Orthophosphate + NADP+ <=> 4-Phospho-L-aspartate + NADPH + H+ (R02291, EC 1.2.1.11). Catalysed by aspartate-semialdehyde dehydrogenase: asd (QVH39_21675).
3. L-Aspartate 4-semialdehyde <=> (2S,4S)-4-Hydroxy-2,3,4,5-tetrahydrodipicolinate. L-Aspartate 4-semialdehyde + Pyruvate <=> (2S,4S)-4-Hydroxy-2,3,4,5-tetrahydrodipicolinate + H2O (R10147, EC 4.3.3.7). Catalysed by 4-hydroxy-tetrahydrodipicolinate synthase: QVH39_11455, dapA (QVH39_16990), QVH39_20110.
4. (2S,4S)-4-Hydroxy-2,3,4,5-tetrahydrodipicolinate <=> 2,3,4,5-Tetrahydrodipicolinate. 2,3,4,5-Tetrahydrodipicolinate + NAD+ + H2O <=> (2S,4S)-4-Hydroxy-2,3,4,5-tetrahydrodipicolinate + NADH + H+ (R04198, EC 1.17.1.8). Catalysed by 4-hydroxy-tetrahydrodipicolinate reductase: dapB (QVH39_03325). Alternatively: 2,3,4,5-Tetrahydrodipicolinate + NADP+ + H2O <=> (2S,4S)-4-Hydroxy-2,3,4,5-tetrahydrodipicolinate + NADPH + H+ (R04199, EC 1.17.1.8). Catalysed by 4-hydroxy-tetrahydrodipicolinate reductase: dapB.
5. 2,3,4,5-Tetrahydrodipicolinate <=> N-Succinyl-2-L-amino-6-oxoheptanedioate. Succinyl-CoA + 2,3,4,5-Tetrahydrodipicolinate + H2O <=> CoA + N-Succinyl-2-L-amino-6-oxoheptanedioate (R04365, EC 2.3.1.117). Catalysed by 2,3,4,5-tetrahydropyridine-2,6-dicarboxylate N-succinyltransferase: dapD (QVH39_03960).
6. N-Succinyl-2-L-amino-6-oxoheptanedioate <=> N-Succinyl-LL-2,6-diaminoheptanedioate. N-Succinyl-LL-2,6-diaminoheptanedioate + 2-Oxoglutarate <=> N-Succinyl-2-L-amino-6-oxoheptanedioate + L-Glutamate (R04475, EC 2.6.1.17). Catalysed by acetylornithine/N-succinyldiaminopimelate aminotransferase: QVH39_21410.
7. N-Succinyl-LL-2,6-diaminoheptanedioate <=> LL-2,6-Diaminoheptanedioate. N-Succinyl-LL-2,6-diaminoheptanedioate + H2O <=> Succinate + LL-2,6-Diaminoheptanedioate (R02734, EC 3.5.1.18). Catalysed by succinyl-diaminopimelate desuccinylase: dapE (QVH39_16955).
8. LL-2,6-Diaminoheptanedioate <=> meso-2,6-Diaminoheptanedioate (R02735, EC 5.1.1.7). Catalysed by diaminopimelate epimerase: dapF (QVH39_22290).
9. meso-2,6-Diaminoheptanedioate <=> L-Lysine. meso-2,6-Diaminoheptanedioate <=> L-Lysine + CO2 (R00451, EC 4.1.1.20). Catalysed by diaminopimelate decarboxylase: lysA (QVH39_18875).

## Reaction sequence 14 (genes listed for only part of it)
1. L-Aspartate <=> 4-Phospho-L-aspartate. Reaction R00480 (lysC, thrA, QVH39_22625), as in step 1 of reaction sequence 13.
2. 4-Phospho-L-aspartate <=> L-Aspartate 4-semialdehyde. Reaction R02291 (asd), as in step 2 of reaction sequence 13.
3. L-Aspartate 4-semialdehyde <=> L-Homoserine. L-Homoserine + NAD+ <=> L-Aspartate 4-semialdehyde + NADH + H+ (R01773, EC 1.1.1.3). Catalysed by bifunctional aspartokinase / homoserine dehydrogenase 1: thrA; bifunctional aspartokinase / homoserine dehydrogenase 2: QVH39_22625. Alternatively: L-Homoserine + NADP+ <=> L-Aspartate 4-semialdehyde + NADPH + H+ (R01775, EC 1.1.1.3). Catalysed by bifunctional aspartokinase / homoserine dehydrogenase 1: thrA; bifunctional aspartokinase / homoserine dehydrogenase 2: QVH39_22625.
4. L-Homoserine <=> O-Succinyl-L-homoserine. Succinyl-CoA + L-Homoserine <=> CoA + O-Succinyl-L-homoserine (R01777, EC 2.3.1.46). Catalysed by homoserine O-succinyltransferase/O-acetyltransferase: metA (QVH39_01160).
5. O-Succinyl-L-homoserine <=> L-Cystathionine. O-Succinyl-L-homoserine + L-Cysteine <=> L-Cystathionine + Succinate (R03260, EC 2.5.1.48). Catalysed by cystathionine gamma-synthase: metB (QVH39_22630).
6. From the product of step 3: L-Homoserine <=> O-Phospho-L-homoserine. ATP + L-Homoserine <=> ADP + O-Phospho-L-homoserine (R01771, EC 2.7.1.39). Catalysed by homoserine kinase: thrB (QVH39_03225).
7. O-Phospho-L-homoserine <=> L-Cystathionine. Reaction R13363. No gene is listed for this step.
8. L-Cystathionine <=> L-Homocysteine. L-Cystathionine + H2O <=> L-Homocysteine + Ammonia + Pyruvate (R01286, EC 4.4.1.13). Catalysed by cysteine-S-conjugate beta-lyase: metC (QVH39_19570); cysteine-S-conjugate beta-lyase: QVH39_09930.
9. L-Homocysteine <=> L-Methionine. 5-Methyltetrahydrofolate + L-Homocysteine <=> Tetrahydrofolate + L-Methionine (R00946, EC 2.1.1.13). Catalysed by 5-methyltetrahydrofolate--homocysteine methyltransferase: metH (QVH39_01185). Alternatively: 5-Methyltetrahydropteroyltri-L-glutamate + L-Homocysteine <=> Tetrahydropteroyltri-L-glutamate + L-Methionine (R04405, EC 2.1.1.14). Catalysed by 5-methyltetrahydropteroyltriglutamate--homocysteine methyltransferase: QVH39_10940, metE (QVH39_22205).

## Reaction sequence 15
1. Cob(II)yrinate a,c diamide <=> Adenosyl cobyrinate a,c diamide. 2 ATP + 2 Cob(II)yrinate a,c diamide + [Reduced NADPH---hemoprotein reductase] <=> 2 Triphosphate + 2 Adenosyl cobyrinate a,c diamide + [Oxidized NADPH---hemoprotein reductase] (R12184, EC 2.5.1.17). Catalysed by cob(I)alamin adenosyltransferase: cobO (QVH39_07870), cobO (QVH39_13100).
2. Adenosyl cobyrinate a,c diamide <=> Adenosyl cobyrinate hexaamide. Adenosyl cobyrinate a,c diamide + 4 L-Glutamine + 4 ATP + 4 H2O <=> Adenosyl cobyrinate hexaamide + 4 L-Glutamate + 4 Orthophosphate + 4 ADP (R05225, EC 6.3.5.10). Catalysed by adenosylcobyric acid synthase: QVH39_08020.
3. Adenosyl cobyrinate hexaamide <=> Adenosyl cobinamide. ATP + Adenosyl cobyrinate hexaamide + (R)-1-Aminopropan-2-ol <=> ADP + Orthophosphate + Adenosyl cobinamide (R07302, EC 6.3.1.10). Catalysed by adenosylcobinamide-phosphate synthase: cbiB (QVH39_07945).
4. Adenosyl cobinamide <=> Adenosyl cobinamide phosphate. Adenosyl cobinamide + ATP <=> Adenosyl cobinamide phosphate + ADP (R05221, EC 2.7.1.156). Catalysed by adenosylcobinamide kinase / adenosylcobinamide-phosphate guanylyltransferase: cobU (QVH39_08025). Alternatively: Adenosyl cobinamide + GTP <=> Adenosyl cobinamide phosphate + GDP (R06558, EC 2.7.1.156). Catalysed by adenosylcobinamide kinase / adenosylcobinamide-phosphate guanylyltransferase: cobU.
  Alternative to steps 3-4: Adenosyl cobyrinate hexaamide <=> Adenosyl cobinamide phosphate. Adenosyl cobyrinate hexaamide + D-1-Aminopropan-2-ol O-phosphate + ATP <=> Adenosyl cobinamide phosphate + ADP + Orthophosphate (R06529, EC 6.3.1.10). Catalysed by adenosylcobinamide-phosphate synthase: cbiB.
5. Adenosyl cobinamide phosphate <=> Adenosine-GDP-cobinamide. Adenosyl cobinamide phosphate + GTP <=> Adenosine-GDP-cobinamide + Diphosphate (R05222, EC 2.7.7.62). Catalysed by adenosylcobinamide kinase / adenosylcobinamide-phosphate guanylyltransferase: cobU.
6. New starting compound: Dimethylbenzimidazole <=> N1-(5-Phospho-alpha-D-ribosyl)-5,6-dimethylbenzimidazole. Nicotinate D-ribonucleotide + Dimethylbenzimidazole <=> Nicotinate + N1-(5-Phospho-alpha-D-ribosyl)-5,6-dimethylbenzimidazole + H+ (R04148, EC 2.4.2.21). Catalysed by nicotinate-nucleotide--dimethylbenzimidazole phosphoribosyltransferase: cobT (QVH39_08040).
7. N1-(5-Phospho-alpha-D-ribosyl)-5,6-dimethylbenzimidazole <=> alpha-Ribazole. N1-(5-Phospho-alpha-D-ribosyl)-5,6-dimethylbenzimidazole + H2O <=> alpha-Ribazole + Orthophosphate (R04594, EC 3.1.3.73). Catalysed by alpha-ribazole phosphatase: cobC (QVH39_08035).
8. Adenosine-GDP-cobinamide + alpha-Ribazole <=> Cobamide coenzyme. Cobamide coenzyme + GMP <=> Adenosine-GDP-cobinamide + alpha-Ribazole (R05223, EC 2.7.8.26). Catalysed by adenosylcobinamide-GDP ribazoletransferase: cobS (QVH39_08030).

## Reaction sequence 16
1. Malonyl-[acyl-carrier protein] <=> Malonyl-[acp] methyl ester. S-Adenosyl-L-methionine + Malonyl-[acyl-carrier protein] <=> S-Adenosyl-L-homocysteine + Malonyl-[acp] methyl ester (R09543, EC 2.1.1.197). Catalysed by malonyl-CoA O-methyltransferase: bioC (QVH39_06595).
2. Malonyl-[acp] methyl ester <=> 3-Ketoglutaryl-[acp] methyl ester. Malonyl-[acp] methyl ester + Malonyl-[acyl-carrier protein] <=> 3-Ketoglutaryl-[acp] methyl ester + CO2 + Acyl-carrier protein (R10115, EC 2.3.1.179, 2.3.1.41). Catalysed by 3-oxoacyl-[acyl-carrier-protein] synthase I: fabB, QVH39_21780; 3-oxoacyl-[acyl-carrier-protein] synthase II: fabF, QVH39_21795.
3. 3-Ketoglutaryl-[acp] methyl ester <=> 3-Hydroxyglutaryl-[acp] methyl ester. 3-Ketoglutaryl-[acp] methyl ester + NADPH + H+ <=> 3-Hydroxyglutaryl-[acp] methyl ester + NADP+ (R10116, EC 1.1.1.100). Catalysed by 3-oxoacyl-[acyl-carrier protein] reductase: QVH39_05855, fabG, QVH39_21790.
4. 3-Hydroxyglutaryl-[acp] methyl ester <=> Enoylglutaryl-[acp] methyl ester. 3-Hydroxyglutaryl-[acp] methyl ester <=> Enoylglutaryl-[acp] methyl ester + H2O (R10117, EC 4.2.1.59). Catalysed by 3-hydroxyacyl-[acyl-carrier-protein] dehydratase: fabZ.
5. Enoylglutaryl-[acp] methyl ester <=> Glutaryl-[acp] methyl ester. Enoylglutaryl-[acp] methyl ester + NADPH + H+ <=> Glutaryl-[acp] methyl ester + NADP+ (R10118, EC 1.3.1.10). Catalysed by enoyl-[acyl-carrier protein] reductase I: fabI.

This pathway is Metabolic pathways - Enterobacter pseudoroggenkampii.
KEGG pathway epu01100
